1263011.0 (lanl/friendlyNets): Porphyrin and chlorophyll metabolism
Organism: Firmicutes bacterium CAG:238
15 reactions and 7 genes.
The model file names no subsystems; reactions are grouped by the subsystem or pathway that their identifiers have in BiGG, VMH, KEGG or MetaCyc, so a group may be only a fragment of its pathway.

reaction | equation | compartment | EC | gene rule | PMID
rxn06937_c0: L-Glutamate:tRNA(Glu) ligase (AMP-forming) | tRNA-Glu + ATP + L-Glutamate -> L-Glutamyl-tRNA-Glu + PPi + AMP + H+ | cytosol | 6.1.1.17, 6.1.1.24 | CDA89324.1 or CDA89459.1 | -
rxn01629_c0: (S)-4-Amino-5-oxopentanoate 4,5-aminomutase | 5-Aminolevulinate <-> L-Glutamate1-semialdehyde | cytosol | 5.4.3.8 | CDA91165.1 | -
rxn00074_c0: cob(I)alamin:NAD+ oxidoreductase | 2 Cbl + NAD + H+ <-> 2 Vitamin B12r + NADH | cytosol | 1.16.1.4 | CDA91292.1 | -
rxn05029_c0: ATP:cobinamide Cobeta-adenosyltransferase | Cobinamide + ATP + H+ -> Triphosphate + Adenosyl cobinamide | cytosol | 2.5.1.17 | CDA91282.1 | -
rxn03536_c0: Adenosyl cobinamide kinase | ATP + Adenosyl cobinamide -> Adenosyl cobinamide phosphate + ADP + H+ | cytosol | 2.7.1.156 | - | -
rxn03537_c0: Adenosyl cobinamide phosphate guanyltransferase | GTP + Adenosyl cobinamide phosphate -> Adenosylcobinamide-GDP + PPi + H+ | cytosol | 2.7.7.62 | - | -
rxn03538_c0: Adenosylcobalamin 5'-phosphate synthase | alpha-Ribazole + Adenosylcobinamide-GDP -> H+ + GMP + Calomide | cytosol | 2.7.8.26 | - | -
rxn02897_c0: Nicotinate-nucleotide:dimethylbenzimidazole phospho-D-ribosyltransferase | Dimethylbenzimidazole + Nicotinate ribonucleotide <-> H+ + Niacin + alpha-Ribazole 5'-phosphate | cytosol | 2.4.2.21 | CDA92384.1 | -
rxn03150_c0: alpha-ribazole 5-phosphate phosphatase | alpha-Ribazole 5'-phosphate + H2O -> alpha-Ribazole + Phosphate | cytosol | 3.1.3.73 | CDA92380.1 | -
rxn00029_c0: 5-aminolevulinate hydro-lyase (adding 5-aminolevulinate and cyclizing; porphobilinogen-forming) | 2 5-Aminolevulinate -> 2 H2O + H+ + Porphobilinogen | cytosol | 4.2.1.24 | - | -
rxn00060_c0: porphobilinogen:(4-[2-carboxyethyl]-3-[carboxymethyl]pyrrol-2-yl)methyltransferase (hydrolysing) | 4 Porphobilinogen + H2O -> Hydroxymethylbilane + 4 NH3 | cytosol | 2.5.1.61, 4.3.1.8 | - | -
rxn02264_c0: Hydroxymethylbilane hydro-lyase(cyclizing) | Hydroxymethylbilane -> UroporphyrinogenIII + H2O | cytosol | 4.2.1.75 | - | -
rxn02287_c0: S-Adenosyl-L-methionine:uroporphyrin-III C-methyltransferase | 2 S-Adenosyl-L-methionine + UroporphyrinogenIII -> 2 S-Adenosyl-homocysteine + H+ + Precorrin 2 | cytosol | 2.1.1.107 | - | -
rxn02774_c0: S-Adenosyl-L-methionine:uroporphyrin-III C-methyltransferase | Precorrin 2 + NAD -> Sirohydrochlorin + NADH + 2 H+ | cytosol | 1.3.1.76 | - | -
rxn02056_c0: S-Adenosyl-L-methionine:uroporphyrin-III C-methyltransferase | Sirohydrochlorin + Fe2+ -> 2 H+ + Siroheme | cytosol | 4.99.1.4 | - | -

Genes: CDA89324.1, CDA89459.1, CDA91165.1, CDA91292.1, CDA92380.1, CDA91282.1, CDA92384.1